Indole alkaloid biosynthesis in an organism or community that the file does not name
Subsystem of ATLASmodel_new (apachecolab/GEM-Generation-Pipeline), a genome-scale metabolic model of an organism or community that the file does not name. It holds 19 reactions.
The model file names no subsystems; reactions are grouped by the subsystem or pathway that their identifiers have in BiGG, VMH, KEGG or MetaCyc, so a group may be only a fragment of its pathway.

1. R589
   NAD+|NAD|Nicotinamideadenine dinucleotide|DPN|Diphosphopyridinenucleotide|Nadide| + Chanoclavine-I <-> NADH|DPNH|Reducednicotinamide adenine dinucleotide| + H+ + Chanoclavine-I aldehyde

2. R13137
   NADPH + Oxygen + H+ + Tabersonine <-> H2O + NADP+|NADP|Nicotinamideadenine dinucleotide phosphate|beta-Nicotinamideadenine dinucleotide phosphate|TPN|Triphosphopyridinenucleotide| + 16-Hydroxytabersonine

3. R733
   NADP+|NADP|Nicotinamideadenine dinucleotide phosphate|beta-Nicotinamideadenine dinucleotide phosphate|TPN|Triphosphopyridinenucleotide| + 10-Deoxysarpagine <-> NADPH + H+ + 16-Epivellosimine

4. R9205
   NADP+|NADP|Nicotinamideadenine dinucleotide phosphate|beta-Nicotinamideadenine dinucleotide phosphate|TPN|Triphosphopyridinenucleotide| + 1,2-Dihydrovomilenine <-> NADPH + H+ + Vomilenine

5. R14541
   NADPH + Oxygen + H+ + Vinorine <-> H2O + NADP+|NADP|Nicotinamideadenine dinucleotide phosphate|beta-Nicotinamideadenine dinucleotide phosphate|TPN|Triphosphopyridinenucleotide| + Vomilenine

6. R42525
   UDP-glucose + Vomilenine <-> UDP + Raucaffricine

7. R128784
   H2O + Raucaffricine <-> D-Glucose + Vomilenine

8. R128805
   H2O + 3-alpha(S)-Strictosidine <-> D-Glucose + Strictosidine aglycone

9. R14609
   NADPH + Oxygen + H+ + 10-Deoxysarpagine <-> H2O + NADP+|NADP|Nicotinamideadenine dinucleotide phosphate|beta-Nicotinamideadenine dinucleotide phosphate|TPN|Triphosphopyridinenucleotide| + Sarpagine

10. R17295
   NADPH + Oxygen + H+ + Tabersonine <-> H2O + NADP+|NADP|Nicotinamideadenine dinucleotide phosphate|beta-Nicotinamideadenine dinucleotide phosphate|TPN|Triphosphopyridinenucleotide| + Lochnericine

11. R22745
   S-Adenosyl-L-methionine|S-Adenosylmethionine|AdoMet|SAM| + 16-Hydroxytabersonine <-> S-Adenosyl-L-homocysteine|S-Adenosylhomocysteine| + H+ + 16-Methoxytabersonine

12. R24395
   S-Adenosyl-L-homocysteine|S-Adenosylhomocysteine| + Desacetoxyvindoline <-> S-Adenosyl-L-methionine|S-Adenosylmethionine|AdoMet|SAM| + 16-Methoxy-2,3-dihydro-3-hydroxytabersonine

13. R24439
   S-Adenosyl-L-homocysteine|S-Adenosylhomocysteine| + Ajmaline <-> S-Adenosyl-L-methionine|S-Adenosylmethionine|AdoMet|SAM| + Norajmaline

14. R127128
   H2O + 17-O-Acetylnorajmaline <-> Acetate + Norajmaline

15. R132700
   16-Methoxy-2,3-dihydro-3-hydroxytabersonine <-> H2O + 16-Methoxytabersonine

16. R27919
   CoA|CoenzymeA|CoA-SH| + Fumigaclavine A <-> Acetyl-CoA|Acetylcoenzyme A| + Fumigaclavine B

17. R27975
   CoA|CoenzymeA|CoA-SH| + Vindoline <-> Acetyl-CoA|Acetylcoenzyme A| + Deacetylvindoline

18. R28233
   CoA|CoenzymeA|CoA-SH| + Echitovenine <-> Acetyl-CoA|Acetylcoenzyme A| + Minovincinine

19. R132735
   Vinblastine <-> H2O + 3',4'-Anhydrovinblastine